AGORA2 Escherichia coli P0301867 7: Aminosugar metabolism
Organism: Escherichia coli P0301867 7
13 reactions and 13 genes.

reaction | equation | compartment | EC | gene rule | PMID
N-Acetylneuraminate lyase | N-acetylneuraminate → N-acetyl-D-mannosamine + Pyruvate | cytosol | 4.1.3.3 | ECP03018677_RS18060 | -
N-Acetyl-D-Mannosamine Kinase | N-acetyl-D-mannosamine + ATP → N-acetyl-D-mannosamine 6-phosphate(2-) + ADP + H+ | cytosol | 2.7.1.60 | ECP03018677_RS18045 | -
N-acetylmannosamine 6-phosphate epimerase | N-acetyl-D-mannosamine 6-phosphate(2-) ⇌ N-acetyl-D-glucosamine 6-phosphate(2-) | cytosol | 5.1.3.9 | ECP03018677_RS18050 | -
N-Acetylglucosamine-6-Phosphate Deacetylase | N-acetyl-D-glucosamine 6-phosphate(2-) + H2O → Acetate + D-Glucosamine 6-phosphate | cytosol | 3.5.1.25 | ECP03018677_RS03600 | -
Glucosamine-6-Phosphate Deaminase | D-Glucosamine 6-phosphate + H2O → D-Fructose 6-phosphate + Ammonium | cytosol | 3.5.99.6 | ECP03018677_RS03605 | -
Glutamine-Fructose-6-Phosphate Transaminase | D-Fructose 6-phosphate + L-glutamine → D-Glucosamine 6-phosphate + L-glutamate | cytosol | 2.6.1.16 | 1116070.3.4163.peg | -
UDP-N-acetyl-D-glucosamine 2-epimerase (Hydrolysis) | H2O + UDP-N-acetyl-alpha-D-glucosamine(2-) ⇌ N-acetyl-D-mannosamine + H+ + UDP | cytosol | 3.2.1.183, 5.1.3.14, 5.1.3.7 | ECP03018677_RS21195 | -
UDP-N-Acetylglucosamine Diphosphorylase | N-Acetyl-D-glucosamine 1-phosphate + H+ + UTP → Diphosphate + UDP-N-acetyl-alpha-D-glucosamine(2-) | cytosol | 2.7.7.23 | 1116070.3.4164_5_4.peg | -
UDP-N-acetylglucosamine 2-epimerase | UDP-N-acetyl-alpha-D-glucosamine(2-) ⇌ UDP-N-acetyl-D-mannosamine | cytosol | 5.1.3.14 | ECP03018677_RS21195 | -
UDP-N-acetyl-D-mannosamine oxidoreductase | H2O + 2 NAD+ + UDP-N-acetyl-D-mannosamine → 3 H+ + 2 NADH + UDP-N-acetyl-D-mannosaminouronate | cytosol | 1.1.1.336 | ECP03018677_RS21200 | -
UDP-N-Acetylglucosamine 4-Epimerase | UDP-N-acetyl-alpha-D-glucosamine(2-) ⇌ UDP-N-acetyl-D-galactosamine(2-) | cytosol | 5.1.3.7 | ECP03018677_RS04025 or (ECP03018677_RS11630 or ECP03018677_RS04025) | -
UDP-N-acetylglucosamine acyltransferase | (R)-3-Hydroxytetradecanoyl-[acyl-carrier protein] + UDP-N-acetyl-alpha-D-glucosamine(2-) ⇌ acyl carrier protein + UDP-3-O-(3-hydroxytetradecanoyl)-N-acetylglucosamine | cytosol | 2.3.1.129 | ECP03018677_RS01245 | -
UDP-N-acetylglucosamine 1-carboxyvinyltransferase (EC 2.5.1.7) | Phosphoenolpyruvate + UDP-N-acetyl-alpha-D-glucosamine(2-) ⇌ phosphate + UDP-N-acetyl-3-O-(1-carboxyvinyl)-D-glucosamine | cytosol | 2.5.1.7 | ECP03018677_RS17905 | -

Genes: ECP03018677_RS18060, ECP03018677_RS03600, ECP03018677_RS18050, ECP03018677_RS18045, ECP03018677_RS03605, 1116070.3.4163.peg, ECP03018677_RS21200, ECP03018677_RS21195, ECP03018677_RS04025, ECP03018677_RS11630, ECP03018677_RS01245, ECP03018677_RS17905, 1116070.3.4164_5_4.peg